BiGGr 155864_8: Citric Acid Cycle
Organism: Escherichia coli O157:H7 str. EDL933 (genome 155864.8)
12 reactions and 21 genes.
The model file names no subsystems; reactions are grouped by the subsystem or pathway that their identifiers have in BiGG, VMH, KEGG or MetaCyc, so a group may be only a fragment of its pathway.

1. fumarate reductase (FRD3), EC 1.3.99.1
   2-demethylmenaquinol-8 + fumarate(2-) → 2-demethylmenaquinone-8 + succinate(2-)  (cytosol)
   Genes: LIHHHGLC_05222 and LIHHHGLC_05221 and LIHHHGLC_05223 and LIHHHGLC_05224

2. succinyl-CoA synthetase (ADP-forming) (SUCOAS), EC 6.2.1.5
   ATP(4-) + coenzyme A(4-) + succinate(2-) ⇌ ADP(3-) + phosphate + succinyl-CoA(5-)  (cytosol)
   Genes: LIHHHGLC_00755 and LIHHHGLC_00754
   Rhea 17661

3. fumarase (FUM), EC 4.2.1.2
   fumarate(2-) + H2O ⇌ (S)-malate(2-)  (cytosol)
   Genes: LIHHHGLC_02399 or LIHHHGLC_05189 or LIHHHGLC_02398
   Rhea 12460

4. Malate dehydrogenase (menaquinone 8 as acceptor) (MDH3)
   (S)-malate(2-) + menaquinone-8 → menaquinol-8 + oxaloacetate(2-)  (cytosol)
   Genes: LIHHHGLC_03174
   Rhea 29087

5. fumarate reductase (FRD2)
   fumarate(2-) + menaquinol-8 → menaquinone-8 + succinate(2-)  (cytosol)
   Genes: LIHHHGLC_05222 and LIHHHGLC_05221 and LIHHHGLC_05223 and LIHHHGLC_05224
   Rhea 29215

6. citrate synthase (CS), EC 2.3.3.1, 2.3.3.16, 2.3.3.3
   acetyl-CoA(4-) + H2O + oxaloacetate(2-) → citrate(3-) + coenzyme A(4-) + hydron  (cytosol)
   Genes: LIHHHGLC_00746
   Rhea 16845

7. Citrate lyase (CITL), EC 4.1.3.6
   citrate(3-) → acetate + oxaloacetate(2-)  (cytosol)
   Genes: LIHHHGLC_00646 and LIHHHGLC_00649 and LIHHHGLC_00648 and LIHHHGLC_00647
   Rhea 10760

8. 2-Oxogluterate dehydrogenase (AKGDH), EC 1.2.1.52, 1.2.4.2, 1.8.1.4
   2-oxoglutarate(2-) + coenzyme A(4-) + NAD(1-) → CO2 + NADH(2-) + succinyl-CoA(5-)  (cytosol)
   Genes: LIHHHGLC_00753 and LIHHHGLC_00114 and LIHHHGLC_00752
   Rhea 27786

9. Malate dehydrogenase (ubiquinone 8 as acceptor) (MDH2)
   (S)-malate(2-) + ubiquinone-8 → oxaloacetate(2-) + ubiquinol-8  (cytosol)
   Genes: LIHHHGLC_03174
   Rhea 29083

10. malate oxidase (MOX), EC 1.1.5.4
   (S)-malate(2-) + dioxygen → hydrogen peroxide + oxaloacetate(2-)  (cytosol)

11. aconitase (half-reaction B, Isocitrate hydro-lyase) (ACONTb), EC 4.2.1.3
   cis-aconitate(3-) + H2O ⇌ isocitrate(3-)  (cytosol)
   Genes: LIHHHGLC_00116 or LIHHHGLC_02272

12. isocitrate dehydrogenase (NADP) (ICDHyr), EC 1.1.1.42
   isocitrate(3-) + NADP(3-) ⇌ 2-oxoglutarate(2-) + CO2 + NADPH(4-)  (cytosol)
   Genes: LIHHHGLC_01678

Genes: LIHHHGLC_00746, LIHHHGLC_01678, LIHHHGLC_05222, LIHHHGLC_05221, LIHHHGLC_05223, LIHHHGLC_05224, LIHHHGLC_02399, LIHHHGLC_05189, LIHHHGLC_02398, LIHHHGLC_00646, LIHHHGLC_00649, LIHHHGLC_00648, LIHHHGLC_00647, LIHHHGLC_00753, LIHHHGLC_00114, LIHHHGLC_00752, LIHHHGLC_03174, LIHHHGLC_00755, LIHHHGLC_00754, LIHHHGLC_00116, LIHHHGLC_02272